Pathway: Metabolic pathways - Streptomyces luteireticuli (part 1 of 9)
KEGG pathway slua01100
Organism: Streptomyces luteireticuli (Prokaryotes > Bacteria > Actinomycetota > Streptomyces)
Projected from a reference pathway through KEGG orthologs, so not all of it need apply to this organism.
Class: Pathway map

## beta-Oxidation (module M00087, complete in this genome)
(1) Palmitoyl-CoA <=> trans-Hexadec-2-enoyl-CoA. Palmitoyl-CoA + FAD <=> trans-Hexadec-2-enoyl-CoA + FADH2 (R01279, EC 1.3.3.6, 1.3.8.7, 1.3.8.8). Catalysed by acyl-CoA oxidase: AB8735_02095; acyl-CoA dehydrogenase: AB8735_00360, AB8735_01885, AB8735_03125, AB8735_05400, AB8735_28405; long-chain-acyl-CoA dehydrogenase: AB8735_11625, AB8735_30240.
(2) trans-Hexadec-2-enoyl-CoA <=> (S)-3-Hydroxyhexadecanoyl-CoA. (S)-3-Hydroxyhexadecanoyl-CoA <=> trans-Hexadec-2-enoyl-CoA + H2O (R04738, EC 4.2.1.17). Catalysed by enoyl-CoA hydratase: AB8735_04475, AB8735_26165; 3-hydroxyacyl-CoA dehydrogenase / enoyl-CoA hydratase / 3-hydroxybutyryl-CoA epimerase: AB8735_30250.
(3) (S)-3-Hydroxyhexadecanoyl-CoA <=> 3-Oxopalmitoyl-CoA. (S)-3-Hydroxyhexadecanoyl-CoA + NAD+ <=> 3-Oxopalmitoyl-CoA + NADH + H+ (R04737, EC 1.1.1.35). Catalysed by 3-hydroxyacyl-CoA dehydrogenase / enoyl-CoA hydratase / 3-hydroxybutyryl-CoA epimerase: AB8735_30250.
(4) 3-Oxopalmitoyl-CoA <=> Tetradecanoyl-CoA + Acetyl-CoA. Tetradecanoyl-CoA + Acetyl-CoA <=> CoA + 3-Oxopalmitoyl-CoA (R03991, EC 2.3.1.16). Catalysed by acetyl-CoA acyltransferase: AB8735_28550.
(5) Tetradecanoyl-CoA <=> trans-Tetradec-2-enoyl-CoA. Tetradecanoyl-CoA + FAD <=> trans-Tetradec-2-enoyl-CoA + FADH2 (R03990, EC 1.3.3.6, 1.3.8.7, 1.3.8.8). Catalysed by acyl-CoA oxidase: AB8735_02095; acyl-CoA dehydrogenase: AB8735_00360, AB8735_01885, AB8735_03125, AB8735_05400, AB8735_28405; long-chain-acyl-CoA dehydrogenase: AB8735_11625, AB8735_30240.
(6) trans-Tetradec-2-enoyl-CoA <=> (S)-3-Hydroxytetradecanoyl-CoA. (S)-3-Hydroxytetradecanoyl-CoA <=> trans-Tetradec-2-enoyl-CoA + H2O (R04740, EC 4.2.1.17). Catalysed by enoyl-CoA hydratase: AB8735_04475, AB8735_26165; 3-hydroxyacyl-CoA dehydrogenase / enoyl-CoA hydratase / 3-hydroxybutyryl-CoA epimerase: AB8735_30250.
(7) (S)-3-Hydroxytetradecanoyl-CoA <=> 3-Oxotetradecanoyl-CoA. (S)-3-Hydroxytetradecanoyl-CoA + NAD+ <=> 3-Oxotetradecanoyl-CoA + NADH (R04739, EC 1.1.1.35). Catalysed by 3-hydroxyacyl-CoA dehydrogenase / enoyl-CoA hydratase / 3-hydroxybutyryl-CoA epimerase: AB8735_30250.
(8) 3-Oxotetradecanoyl-CoA <=> Lauroyl-CoA + Acetyl-CoA. Lauroyl-CoA + Acetyl-CoA <=> CoA + 3-Oxotetradecanoyl-CoA (R03858, EC 2.3.1.16). Catalysed by acetyl-CoA acyltransferase: AB8735_28550.
(9) Lauroyl-CoA <=> 2-trans-Dodecenoyl-CoA. Lauroyl-CoA + FAD <=> 2-trans-Dodecenoyl-CoA + FADH2 (R03857, EC 1.3.3.6, 1.3.8.7, 1.3.8.8). Catalysed by acyl-CoA oxidase: AB8735_02095; acyl-CoA dehydrogenase: AB8735_00360, AB8735_01885, AB8735_03125, AB8735_05400, AB8735_28405; long-chain-acyl-CoA dehydrogenase: AB8735_11625, AB8735_30240.
(10) 2-trans-Dodecenoyl-CoA <=> (S)-3-Hydroxydodecanoyl-CoA. (S)-3-Hydroxydodecanoyl-CoA <=> 2-trans-Dodecenoyl-CoA + H2O (R04170, EC 4.2.1.17). Catalysed by enoyl-CoA hydratase: AB8735_04475, AB8735_26165; 3-hydroxyacyl-CoA dehydrogenase / enoyl-CoA hydratase / 3-hydroxybutyryl-CoA epimerase: AB8735_30250.
(11) (S)-3-Hydroxydodecanoyl-CoA <=> 3-Oxododecanoyl-CoA. (S)-3-Hydroxydodecanoyl-CoA + NAD+ <=> 3-Oxododecanoyl-CoA + NADH + H+ (R04741, EC 1.1.1.35). Catalysed by 3-hydroxyacyl-CoA dehydrogenase / enoyl-CoA hydratase / 3-hydroxybutyryl-CoA epimerase: AB8735_30250.
(12) 3-Oxododecanoyl-CoA <=> Decanoyl-CoA + Acetyl-CoA. Decanoyl-CoA + Acetyl-CoA <=> CoA + 3-Oxododecanoyl-CoA (R04742, EC 2.3.1.16). Catalysed by acetyl-CoA acyltransferase: AB8735_28550.
(13) Decanoyl-CoA <=> trans-Dec-2-enoyl-CoA. Decanoyl-CoA + FAD <=> trans-Dec-2-enoyl-CoA + FADH2 (R04754, EC 1.3.3.6, 1.3.8.7, 1.3.8.8). Catalysed by acyl-CoA oxidase: AB8735_02095; acyl-CoA dehydrogenase: AB8735_00360, AB8735_01885, AB8735_03125, AB8735_05400, AB8735_28405; long-chain-acyl-CoA dehydrogenase: AB8735_11625, AB8735_30240.
(14) trans-Dec-2-enoyl-CoA <=> (S)-Hydroxydecanoyl-CoA. (S)-Hydroxydecanoyl-CoA <=> trans-Dec-2-enoyl-CoA + H2O (R04744, EC 4.2.1.17). Catalysed by enoyl-CoA hydratase: AB8735_04475, AB8735_26165; 3-hydroxyacyl-CoA dehydrogenase / enoyl-CoA hydratase / 3-hydroxybutyryl-CoA epimerase: AB8735_30250.
(15) (S)-Hydroxydecanoyl-CoA <=> 3-Oxodecanoyl-CoA. Reaction R04743. No gene is listed for this step.
(16) 3-Oxodecanoyl-CoA <=> Octanoyl-CoA + Acetyl-CoA. Octanoyl-CoA + Acetyl-CoA <=> CoA + 3-Oxodecanoyl-CoA (R03778, EC 2.3.1.16). Catalysed by acetyl-CoA acyltransferase: AB8735_28550.
(17) Octanoyl-CoA <=> trans-Oct-2-enoyl-CoA. Octanoyl-CoA + FAD <=> trans-Oct-2-enoyl-CoA + FADH2 (R03777, EC 1.3.3.6, 1.3.8.7, 1.3.8.8). Catalysed by acyl-CoA oxidase: AB8735_02095; acyl-CoA dehydrogenase: AB8735_00360, AB8735_01885, AB8735_03125, AB8735_05400, AB8735_28405; long-chain-acyl-CoA dehydrogenase: AB8735_11625, AB8735_30240.
(18) trans-Oct-2-enoyl-CoA <=> (S)-3-Hydroxyoctanoyl-CoA. (S)-3-Hydroxyoctanoyl-CoA <=> trans-Oct-2-enoyl-CoA + H2O (R04746, EC 4.2.1.17). Catalysed by enoyl-CoA hydratase: AB8735_04475, AB8735_26165; 3-hydroxyacyl-CoA dehydrogenase / enoyl-CoA hydratase / 3-hydroxybutyryl-CoA epimerase: AB8735_30250.
(19) (S)-3-Hydroxyoctanoyl-CoA <=> 3-Oxooctanoyl-CoA. (S)-3-Hydroxyoctanoyl-CoA + NAD+ <=> 3-Oxooctanoyl-CoA + NADH + H+ (R04745, EC 1.1.1.35). Catalysed by 3-hydroxyacyl-CoA dehydrogenase / enoyl-CoA hydratase / 3-hydroxybutyryl-CoA epimerase: AB8735_30250.
(20) 3-Oxooctanoyl-CoA <=> Hexanoyl-CoA + Acetyl-CoA. Hexanoyl-CoA + Acetyl-CoA <=> CoA + 3-Oxooctanoyl-CoA (R04747, EC 2.3.1.16). Catalysed by acetyl-CoA acyltransferase: AB8735_28550.
(21) Hexanoyl-CoA <=> trans-Hex-2-enoyl-CoA. Hexanoyl-CoA + FAD <=> trans-Hex-2-enoyl-CoA + FADH2 (R04751, EC 1.3.3.6, 1.3.8.7, 1.3.8.8). Catalysed by acyl-CoA oxidase: AB8735_02095; acyl-CoA dehydrogenase: AB8735_00360, AB8735_01885, AB8735_03125, AB8735_05400, AB8735_28405; long-chain-acyl-CoA dehydrogenase: AB8735_11625, AB8735_30240.
(22) trans-Hex-2-enoyl-CoA <=> (S)-Hydroxyhexanoyl-CoA. (S)-Hydroxyhexanoyl-CoA <=> trans-Hex-2-enoyl-CoA + H2O (R04749, EC 4.2.1.17). Catalysed by enoyl-CoA hydratase: AB8735_04475, AB8735_26165; 3-hydroxyacyl-CoA dehydrogenase / enoyl-CoA hydratase / 3-hydroxybutyryl-CoA epimerase: AB8735_30250.
(23) (S)-Hydroxyhexanoyl-CoA <=> 3-Oxohexanoyl-CoA. (S)-Hydroxyhexanoyl-CoA + NAD+ <=> 3-Oxohexanoyl-CoA + NADH + H+ (R04748, EC 1.1.1.35). Catalysed by 3-hydroxyacyl-CoA dehydrogenase / enoyl-CoA hydratase / 3-hydroxybutyryl-CoA epimerase: AB8735_30250.
(24) 3-Oxohexanoyl-CoA <=> Butanoyl-CoA + Acetyl-CoA. Acetyl-CoA + Butanoyl-CoA <=> CoA + 3-Oxohexanoyl-CoA (R01177, EC 2.3.1.16, 2.3.1.9). Catalysed by acetyl-CoA C-acetyltransferase: AB8735_16245, AB8735_25720, AB8735_30245; acetyl-CoA acyltransferase: AB8735_28550.
(25) Butanoyl-CoA <=> Crotonoyl-CoA. Butanoyl-CoA + FAD <=> FADH2 + Crotonoyl-CoA (R01175, EC 1.3.3.6, 1.3.8.7). Catalysed by acyl-CoA oxidase: AB8735_02095; acyl-CoA dehydrogenase: AB8735_00360, AB8735_01885, AB8735_03125, AB8735_05400, AB8735_28405.
(26) Crotonoyl-CoA <=> (S)-3-Hydroxybutanoyl-CoA. (S)-3-Hydroxybutanoyl-CoA <=> Crotonoyl-CoA + H2O (R03026, EC 4.2.1.17). Catalysed by enoyl-CoA hydratase: AB8735_04475, AB8735_26165; 3-hydroxyacyl-CoA dehydrogenase / enoyl-CoA hydratase / 3-hydroxybutyryl-CoA epimerase: AB8735_30250.
(27) (S)-3-Hydroxybutanoyl-CoA <=> Acetoacetyl-CoA. (S)-3-Hydroxybutanoyl-CoA + NAD+ <=> Acetoacetyl-CoA + NADH + H+ (R01975, EC 1.1.1.35). Catalysed by 3-hydroxyacyl-CoA dehydrogenase / enoyl-CoA hydratase / 3-hydroxybutyryl-CoA epimerase: AB8735_30250.
(28) Acetoacetyl-CoA <=> Acetyl-CoA. 2 Acetyl-CoA <=> CoA + Acetoacetyl-CoA (R00238, EC 2.3.1.16, 2.3.1.9). Catalysed by acetyl-CoA C-acetyltransferase: AB8735_16245, AB8735_25720, AB8735_30245; acetyl-CoA acyltransferase: AB8735_28550.

## Citrate cycle (TCA cycle, Krebs cycle) (module M00009, complete in this genome)
(1) Acetyl-CoA + Oxaloacetate <=> Citrate. Citrate + CoA <=> Acetyl-CoA + H2O + Oxaloacetate (R00351, EC 2.3.3.1, 2.3.3.5). Catalysed by citrate synthase: AB8735_14915, AB8735_22415; 2-methylcitrate synthase: AB8735_04760.
(2) Citrate <=> Isocitrate. Citrate <=> cis-Aconitate + H2O (R01325, EC 4.2.1.3). Catalysed by aconitate hydratase A / 2-methylisocitrate dehydratase: acnA (AB8735_28455). Then: Isocitrate <=> cis-Aconitate + H2O (R01900, EC 4.2.1.3). Catalysed by aconitate hydratase A / 2-methylisocitrate dehydratase: acnA. Alternatively: Citrate <=> Isocitrate (R01324, EC 4.2.1.3). Catalysed by aconitate hydratase A / 2-methylisocitrate dehydratase: acnA.
(3) Isocitrate <=> 2-Oxoglutarate. Isocitrate + NADP+ <=> Oxalosuccinate + NADPH + H+ (R01899, EC 1.1.1.42). Catalysed by isocitrate dehydrogenase: AB8735_30720. Then: Oxalosuccinate <=> 2-Oxoglutarate + CO2 (R00268, EC 1.1.1.42). Catalysed by isocitrate dehydrogenase: AB8735_30720. Alternatively: Isocitrate + NADP+ <=> 2-Oxoglutarate + CO2 + NADPH + H+ (R00267, EC 1.1.1.42). Catalysed by isocitrate dehydrogenase: AB8735_30720.
(4) 2-Oxoglutarate + Enzyme N6-(lipoyl)lysine => [Dihydrolipoyllysine-residue succinyltransferase] S-succinyldihydrolipoyllysine. 2-Oxoglutarate + Thiamin diphosphate <=> 3-Carboxy-1-hydroxypropyl-ThPP + CO2 (R00621, EC 1.2.4.2). Catalysed by multifunctional 2-oxoglutarate metabolism enzyme: AB8735_25270. Then: 3-Carboxy-1-hydroxypropyl-ThPP + Enzyme N6-(lipoyl)lysine <=> [Dihydrolipoyllysine-residue succinyltransferase] S-succinyldihydrolipoyllysine + Thiamin diphosphate (R03316, EC 1.2.4.2). Catalysed by multifunctional 2-oxoglutarate metabolism enzyme: AB8735_25270. Alternatively: 2-Oxoglutarate + Enzyme N6-(lipoyl)lysine <=> [Dihydrolipoyllysine-residue succinyltransferase] S-succinyldihydrolipoyllysine + CO2 (R01700, EC 1.2.4.2). Catalysed by multifunctional 2-oxoglutarate metabolism enzyme: AB8735_25270.
(5) [Dihydrolipoyllysine-residue succinyltransferase] S-succinyldihydrolipoyllysine => Succinyl-CoA + Enzyme N6-(dihydrolipoyl)lysine. Succinyl-CoA + Enzyme N6-(dihydrolipoyl)lysine <=> CoA + [Dihydrolipoyllysine-residue succinyltransferase] S-succinyldihydrolipoyllysine (R02570, EC 2.3.1.61). Catalysed by multifunctional 2-oxoglutarate metabolism enzyme: AB8735_25270.
(6) Enzyme N6-(dihydrolipoyl)lysine <=> Enzyme N6-(lipoyl)lysine. Enzyme N6-(dihydrolipoyl)lysine + NAD+ <=> Enzyme N6-(lipoyl)lysine + NADH + H+ (R07618, EC 1.8.1.4). Catalysed by dihydrolipoyl dehydrogenase: lpdA (AB8735_11435).
* Alternative to steps 4-5: 2-Oxoglutarate <=> Succinyl-CoA. 2 Reduced ferredoxin + Succinyl-CoA + CO2 + 2 H+ <=> 2 Oxidized ferredoxin + 2-Oxoglutarate + CoA (R01197, EC 1.2.7.11, 1.2.7.3). Catalysed by 2-oxoglutarate/2-oxoacid ferredoxin oxidoreductase subunit alpha: AB8735_17910; 2-oxoglutarate/2-oxoacid ferredoxin oxidoreductase subunit beta: AB8735_17915.
(7) Succinyl-CoA <=> Succinate. ATP + Succinate + CoA <=> ADP + Orthophosphate + Succinyl-CoA (R00405, EC 6.2.1.5). Catalysed by succinyl-CoA synthetase alpha subunit: sucD (AB8735_22640); succinyl-CoA synthetase beta subunit: sucC (AB8735_22635).
(8) Succinate <=> Fumarate. Quinone + Succinate <=> Hydroquinone + Fumarate (R02164, EC 1.3.5.1). Catalysed by succinate dehydrogenase flavoprotein subunit: AB8735_14820, sdhA (AB8735_22890), AB8735_24015; succinate dehydrogenase iron-sulfur subunit: AB8735_14825, AB8735_22885, AB8735_24010; succinate dehydrogenase cytochrome b subunit: AB8735_14815, sdhC (AB8735_22900); succinate dehydrogenase membrane anchor subunit: AB8735_22895.
(9) Fumarate <=> (S)-Malate. (S)-Malate <=> Fumarate + H2O (R01082, EC 4.2.1.2). Catalysed by fumarate hydratase, class I: AB8735_23895; fumarate hydratase, class II: AB8735_23885.
(10) (S)-Malate <=> Oxaloacetate. (S)-Malate + NAD+ <=> Oxaloacetate + NADH + H+ (R00342, EC 1.1.1.37). Catalysed by malate dehydrogenase: AB8735_22685.

## Pentose phosphate pathway (Pentose phosphate cycle) (module M00004, complete in this genome)
(1) beta-D-Glucose 6-phosphate <=> D-Glucono-1,5-lactone 6-phosphate. beta-D-Glucose 6-phosphate + NADP+ <=> D-Glucono-1,5-lactone 6-phosphate + NADPH + H+ (R02736, EC 1.1.1.363, 1.1.1.49). Catalysed by glucose-6-phosphate 1-dehydrogenase: zwf (AB8735_10395), zwf (AB8735_30645). Alternatively: beta-D-Glucose 6-phosphate + NAD+ <=> D-Glucono-1,5-lactone 6-phosphate + NADH + H+ (R10907, EC 1.1.1.363). Catalysed by glucose-6-phosphate 1-dehydrogenase: zwf.
(2) D-Glucono-1,5-lactone 6-phosphate <=> 6-Phospho-D-gluconate. D-Glucono-1,5-lactone 6-phosphate + H2O <=> 6-Phospho-D-gluconate (R02035, EC 3.1.1.31). Catalysed by 6-phosphogluconolactonase: pgl (AB8735_10405).
(3) 6-Phospho-D-gluconate <=> D-Ribulose 5-phosphate. 6-Phospho-D-gluconate + NADP+ <=> D-Ribulose 5-phosphate + CO2 + NADPH + H+ (R01528, EC 1.1.1.44). Catalysed by 6-phosphogluconate dehydrogenase: gndA (AB8735_05830), gnd (AB8735_19450). Alternatively: 6-Phospho-D-gluconate + NAD+ <=> D-Ribulose 5-phosphate + CO2 + NADH + H+ (R10221, EC 1.1.1.343). Catalysed by 6-phosphogluconate dehydrogenase: gndA, gnd.
(4) D-Ribulose 5-phosphate <=> D-Xylulose 5-phosphate (R01529, EC 5.1.3.1). Catalysed by ribulose-phosphate 3-epimerase: rpe (AB8735_08040).
(5) From the product of step 3: D-Ribulose 5-phosphate <=> D-Ribose 5-phosphate. D-Ribose 5-phosphate <=> D-Ribulose 5-phosphate (R01056, EC 5.3.1.6). Catalysed by ribose 5-phosphate isomerase B: AB8735_14400.
(6) D-Ribose 5-phosphate + D-Xylulose 5-phosphate <=> Sedoheptulose 7-phosphate + D-Glyceraldehyde 3-phosphate. Sedoheptulose 7-phosphate + D-Glyceraldehyde 3-phosphate <=> D-Ribose 5-phosphate + D-Xylulose 5-phosphate (R01641, EC 2.2.1.1). Catalysed by transketolase: tkt (AB8735_10385), AB8735_30515, tkt (AB8735_30640), AB8735_39320.
(7) Sedoheptulose 7-phosphate + D-Glyceraldehyde 3-phosphate <=> D-Erythrose 4-phosphate + D-Fructose 6-phosphate (R08575, EC 2.2.1.2). Catalysed by transaldolase: tal (AB8735_10390), AB8735_28065, AB8735_31205.
(8) D-Erythrose 4-phosphate + D-Xylulose 5-phosphate <=> D-Fructose 6-phosphate + D-Glyceraldehyde 3-phosphate. D-Fructose 6-phosphate + D-Glyceraldehyde 3-phosphate <=> D-Erythrose 4-phosphate + D-Xylulose 5-phosphate (R01067, EC 2.2.1.1). Catalysed by transketolase: tkt, AB8735_30515, AB8735_39320.
(9) D-Fructose 6-phosphate <=> alpha-D-Glucose 6-phosphate. alpha-D-Glucose 6-phosphate <=> D-Fructose 6-phosphate (R13199, EC 5.3.1.9). Catalysed by glucose-6-phosphate isomerase: pgi (AB8735_10410).
(10) alpha-D-Glucose 6-phosphate <=> beta-D-Glucose 6-phosphate (R02739, EC 5.3.1.9). Catalysed by glucose-6-phosphate isomerase: pgi.

## Valine/isoleucine biosynthesis, pyruvate => valine / 2-oxobutanoate => isoleucine (module M00019, complete in this genome)
(1) Pyruvate <=> (S)-2-Acetolactate. (S)-2-Acetolactate + CO2 <=> 2 Pyruvate (R00226, EC 2.2.1.6). Catalysed by acetolactate synthase I/II/III large subunit: AB8735_26420, AB8735_27085; acetolactate synthase I/III small subunit: ilvN (AB8735_26425).
(2) (S)-2-Acetolactate <=> 3-Hydroxy-3-methyl-2-oxobutanoic acid (R05071, EC 1.1.1.86). Catalysed by ketol-acid reductoisomerase: ilvC (AB8735_26430).
(3) 3-Hydroxy-3-methyl-2-oxobutanoic acid => (R)-2,3-Dihydroxy-3-methylbutanoate. (R)-2,3-Dihydroxy-3-methylbutanoate + NADP+ <=> 3-Hydroxy-3-methyl-2-oxobutanoic acid + NADPH + H+ (R04440, EC 1.1.1.86). Catalysed by ketol-acid reductoisomerase: ilvC.
* Alternative to steps 2-3: (S)-2-Acetolactate => (R)-2,3-Dihydroxy-3-methylbutanoate. (R)-2,3-Dihydroxy-3-methylbutanoate + NADP+ <=> (S)-2-Acetolactate + NADPH + H+ (R04439, EC 1.1.1.86). Catalysed by ketol-acid reductoisomerase: ilvC.
(4) (R)-2,3-Dihydroxy-3-methylbutanoate <=> 3-Methyl-2-oxobutanoic acid. (R)-2,3-Dihydroxy-3-methylbutanoate <=> 3-Methyl-2-oxobutanoic acid + H2O (R04441, EC 4.2.1.9). Catalysed by dihydroxy-acid dehydratase: ilvD (AB8735_21245).
(5) 3-Methyl-2-oxobutanoic acid <=> L-Valine. L-Valine + 2-Oxoglutarate <=> 3-Methyl-2-oxobutanoic acid + L-Glutamate (R01214, EC 2.6.1.42). Catalysed by branched-chain amino acid aminotransferase: AB8735_08415, AB8735_26590.
(6) New starting compound: 2-Oxobutanoate <=> (S)-2-Aceto-2-hydroxybutanoate. Pyruvate + 2-Oxobutanoate <=> (S)-2-Aceto-2-hydroxybutanoate + CO2 (R08648, EC 2.2.1.6). Catalysed by acetolactate synthase I/II/III large subunit: AB8735_26420, AB8735_27085; acetolactate synthase I/III small subunit: ilvN.
(7) (S)-2-Aceto-2-hydroxybutanoate <=> (R)-3-Hydroxy-3-methyl-2-oxopentanoate (R05069, EC 1.1.1.86). Catalysed by ketol-acid reductoisomerase: ilvC.
(8) (R)-3-Hydroxy-3-methyl-2-oxopentanoate => (R)-2,3-Dihydroxy-3-methylpentanoate. (R)-2,3-Dihydroxy-3-methylpentanoate + NADP+ <=> (R)-3-Hydroxy-3-methyl-2-oxopentanoate + NADPH + H+ (R05068, EC 1.1.1.86). Catalysed by ketol-acid reductoisomerase: ilvC.
(9) (R)-2,3-Dihydroxy-3-methylpentanoate <=> (S)-3-Methyl-2-oxopentanoic acid. (R)-2,3-Dihydroxy-3-methylpentanoate <=> (S)-3-Methyl-2-oxopentanoic acid + H2O (R05070, EC 4.2.1.9). Catalysed by dihydroxy-acid dehydratase: ilvD.
(10) (S)-3-Methyl-2-oxopentanoic acid <=> L-Isoleucine. L-Isoleucine + 2-Oxoglutarate <=> (S)-3-Methyl-2-oxopentanoic acid + L-Glutamate (R02199, EC 2.6.1.42). Catalysed by branched-chain amino acid aminotransferase: AB8735_08415, AB8735_26590.

## De novo purine biosynthesis, PRPP + glutamine => IMP (module M00048, complete in this genome)
(1) 5-Phospho-alpha-D-ribose 1-diphosphate + L-Glutamine <=> 5-Phosphoribosylamine. 5-Phosphoribosylamine + Diphosphate + L-Glutamate <=> L-Glutamine + 5-Phospho-alpha-D-ribose 1-diphosphate + H2O (R01072, EC 2.4.2.14). Catalysed by amidophosphoribosyltransferase: purF (AB8735_18615).
(2) 5-Phosphoribosylamine <=> 5'-Phosphoribosylglycinamide. ATP + 5-Phosphoribosylamine + Glycine <=> ADP + Orthophosphate + 5'-Phosphoribosylglycinamide (R04144, EC 6.3.4.13). Catalysed by phosphoribosylamine---glycine ligase: purD (AB8735_18725).
(3) 5'-Phosphoribosylglycinamide <=> 5'-Phosphoribosyl-N-formylglycinamide. 10-Formyltetrahydrofolate + 5'-Phosphoribosylglycinamide <=> Tetrahydrofolate + 5'-Phosphoribosyl-N-formylglycinamide (R04325, EC 2.1.2.2). Catalysed by phosphoribosylglycinamide formyltransferase 1: purN (AB8735_22655).
(4) 5'-Phosphoribosyl-N-formylglycinamide <=> 2-(Formamido)-N1-(5'-phosphoribosyl)acetamidine. ATP + 5'-Phosphoribosyl-N-formylglycinamide + L-Glutamine + H2O <=> ADP + Orthophosphate + 2-(Formamido)-N1-(5'-phosphoribosyl)acetamidine + L-Glutamate (R04463, EC 6.3.5.3). Catalysed by phosphoribosylformylglycinamidine synthase subunit PurS: purS (AB8735_18645); phosphoribosylformylglycinamidine synthase subunit PurQ / glutaminase: purQ (AB8735_18640); phosphoribosylformylglycinamidine synthase subunit PurL: purL (AB8735_18635).
(5) 2-(Formamido)-N1-(5'-phosphoribosyl)acetamidine <=> Aminoimidazole ribotide. ATP + 2-(Formamido)-N1-(5'-phosphoribosyl)acetamidine <=> ADP + Orthophosphate + Aminoimidazole ribotide (R04208, EC 6.3.3.1). Catalysed by phosphoribosylformylglycinamidine cyclo-ligase: purM (AB8735_18610).
(6) Aminoimidazole ribotide <=> 5-Carboxyamino-1-(5-phospho-D-ribosyl)imidazole. ATP + Aminoimidazole ribotide + HCO3- <=> ADP + Orthophosphate + 5-Carboxyamino-1-(5-phospho-D-ribosyl)imidazole (R07404, EC 6.3.4.18). Catalysed by 5-(carboxyamino)imidazole ribonucleotide synthase: AB8735_16135.
(7) 5-Carboxyamino-1-(5-phospho-D-ribosyl)imidazole <=> 1-(5-Phospho-D-ribosyl)-5-amino-4-imidazolecarboxylate (R07405, EC 5.4.99.18). Catalysed by 5-(carboxyamino)imidazole ribonucleotide mutase: purE (AB8735_16130).
(8) 1-(5-Phospho-D-ribosyl)-5-amino-4-imidazolecarboxylate <=> 1-(5'-Phosphoribosyl)-5-amino-4-(N-succinocarboxamide)-imidazole. ATP + 1-(5-Phospho-D-ribosyl)-5-amino-4-imidazolecarboxylate + L-Aspartate <=> ADP + Orthophosphate + 1-(5'-Phosphoribosyl)-5-amino-4-(N-succinocarboxamide)-imidazole (R04591, EC 6.3.2.6). Catalysed by phosphoribosylaminoimidazole-succinocarboxamide synthase: AB8735_18710, AB8735_39275.
(9) 1-(5'-Phosphoribosyl)-5-amino-4-(N-succinocarboxamide)-imidazole <=> 1-(5'-Phosphoribosyl)-5-amino-4-imidazolecarboxamide. 1-(5'-Phosphoribosyl)-5-amino-4-(N-succinocarboxamide)-imidazole <=> Fumarate + 1-(5'-Phosphoribosyl)-5-amino-4-imidazolecarboxamide (R04559, EC 4.3.2.2). Catalysed by adenylosuccinate lyase: purB (AB8735_32420).
(10) 1-(5'-Phosphoribosyl)-5-amino-4-imidazolecarboxamide <=> 1-(5'-Phosphoribosyl)-5-formamido-4-imidazolecarboxamide. 10-Formyltetrahydrofolate + 1-(5'-Phosphoribosyl)-5-amino-4-imidazolecarboxamide <=> Tetrahydrofolate + 1-(5'-Phosphoribosyl)-5-formamido-4-imidazolecarboxamide (R04560, EC 2.1.2.3). Catalysed by phosphoribosylaminoimidazolecarboxamide formyltransferase / IMP cyclohydrolase: purH (AB8735_22660).
(11) 1-(5'-Phosphoribosyl)-5-formamido-4-imidazolecarboxamide <=> IMP. IMP + H2O <=> 1-(5'-Phosphoribosyl)-5-formamido-4-imidazolecarboxamide (R01127, EC 3.5.4.10). Catalysed by phosphoribosylaminoimidazolecarboxamide formyltransferase / IMP cyclohydrolase: purH.

## Glycolysis (Embden-Meyerhof pathway), glucose => pyruvate (module M00001, complete in this genome)
(1) alpha-D-Glucose <=> alpha-D-Glucose 6-phosphate. ATP + alpha-D-Glucose <=> ADP + alpha-D-Glucose 6-phosphate (R01786, EC 2.7.1.2). Catalysed by glucokinase: AB8735_06960, AB8735_11205, AB8735_21925, AB8735_29520. Alternatively: Polyphosphate + alpha-D-Glucose <=> Polyphosphate + alpha-D-Glucose 6-phosphate (R02189, EC 2.7.1.63). Catalysed by polyphosphate glucokinase: ppgK (AB8735_23945).
(2) alpha-D-Glucose 6-phosphate <=> D-Fructose 6-phosphate. Reaction R13199 (pgi), as in step 9 of module M00004.
(3) D-Fructose 6-phosphate <=> D-Fructose 1,6-bisphosphate. ATP + D-Fructose 6-phosphate <=> ADP + D-Fructose 1,6-bisphosphate (R00756, EC 2.7.1.11). Catalysed by ATP-dependent phosphofructokinase / diphosphate-dependent phosphofructokinase: AB8735_11170, AB8735_25885, AB8735_32620.
(4) D-Fructose 1,6-bisphosphate <=> Glycerone phosphate + D-Glyceraldehyde 3-phosphate (R01068, EC 4.1.2.13). Catalysed by fructose-bisphosphate aldolase, class II: fbaA (AB8735_18800), AB8735_21910.
(5) Glycerone phosphate <=> D-Glyceraldehyde 3-phosphate. D-Glyceraldehyde 3-phosphate <=> Glycerone phosphate (R01015, EC 5.3.1.1). Catalysed by triosephosphate isomerase (TIM): tpiA (AB8735_10425).
(6) D-Glyceraldehyde 3-phosphate <=> 3-Phospho-D-glyceroyl phosphate. D-Glyceraldehyde 3-phosphate + Orthophosphate + NAD+ <=> 3-Phospho-D-glyceroyl phosphate + NADH + H+ (R01061, EC 1.2.1.12). Catalysed by glyceraldehyde 3-phosphate dehydrogenase (phosphorylating): gap (AB8735_10435), AB8735_33810, gap (AB8735_34130).
(7) 3-Phospho-D-glyceroyl phosphate <=> 3-Phospho-D-glycerate. ATP + 3-Phospho-D-glycerate <=> ADP + 3-Phospho-D-glyceroyl phosphate (R01512, EC 2.7.2.3). Catalysed by phosphoglycerate kinase: pgk (AB8735_10430).
(8) 3-Phospho-D-glycerate <=> 2-Phospho-D-glycerate. 2-Phospho-D-glycerate <=> 3-Phospho-D-glycerate (R01518, EC 5.4.2.11). Catalysed by 2,3-bisphosphoglycerate-dependent phosphoglycerate mutase: AB8735_21645.
(9) 2-Phospho-D-glycerate <=> Phosphoenolpyruvate. 2-Phospho-D-glycerate <=> Phosphoenolpyruvate + H2O (R00658, EC 4.2.1.11). Catalysed by enolase 1/2/3: eno (AB8735_16360), eno (AB8735_34095).
(10) Phosphoenolpyruvate <=> Pyruvate. ATP + Pyruvate <=> ADP + Phosphoenolpyruvate (R00200, EC 2.7.1.40). Catalysed by pyruvate kinase: pyk (AB8735_10625), pyk (AB8735_25870).

## Histidine biosynthesis, PRPP => histidine (module M00026, complete in this genome)
(1) 5-Phospho-alpha-D-ribose 1-diphosphate <=> 1-(5-Phospho-D-ribosyl)-ATP. 1-(5-Phospho-D-ribosyl)-ATP + Diphosphate <=> ATP + 5-Phospho-alpha-D-ribose 1-diphosphate (R01071, EC 2.4.2.17). Catalysed by ATP phosphoribosyltransferase: hisG (AB8735_07945).
(2) 1-(5-Phospho-D-ribosyl)-ATP <=> Phosphoribosyl-AMP. 1-(5-Phospho-D-ribosyl)-ATP + H2O <=> Phosphoribosyl-AMP + Diphosphate (R04035, EC 3.6.1.31). Catalysed by phosphoribosyl-ATP pyrophosphohydrolase: AB8735_07950.
(3) Phosphoribosyl-AMP <=> 5-(5-Phospho-D-ribosylaminoformimino)-1-(5-phosphoribosyl)-imidazole-4-carboxamide. Phosphoribosyl-AMP + H2O <=> 5-(5-Phospho-D-ribosylaminoformimino)-1-(5-phosphoribosyl)-imidazole-4-carboxamide (R04037, EC 3.5.4.19). Catalysed by phosphoribosyl-AMP cyclohydrolase: hisI (AB8735_10805).
(4) 5-(5-Phospho-D-ribosylaminoformimino)-1-(5-phosphoribosyl)-imidazole-4-carboxamide <=> N-(5'-Phospho-D-1'-ribulosylformimino)-5-amino-1-(5''-phospho-D-ribosyl)-4-imidazolecarboxamide (R04640, EC 5.3.1.16). Catalysed by phosphoribosyl isomerase A: priA (AB8735_10830).
(5) N-(5'-Phospho-D-1'-ribulosylformimino)-5-amino-1-(5''-phospho-D-ribosyl)-4-imidazolecarboxamide <=> D-erythro-1-(Imidazol-4-yl)glycerol 3-phosphate. N-(5'-Phospho-D-1'-ribulosylformimino)-5-amino-1-(5''-phospho-D-ribosyl)-4-imidazolecarboxamide + L-Glutamine <=> D-erythro-1-(Imidazol-4-yl)glycerol 3-phosphate + 1-(5'-Phosphoribosyl)-5-amino-4-imidazolecarboxamide + L-Glutamate (R04558, EC 4.3.2.10). Catalysed by imidazole glycerol-phosphate synthase subunit HisF: hisF (AB8735_10820); imidazole glycerol-phosphate synthase subunit HisH: hisH (AB8735_10835).
(6) D-erythro-1-(Imidazol-4-yl)glycerol 3-phosphate <=> 3-(Imidazol-4-yl)-2-oxopropyl phosphate. D-erythro-1-(Imidazol-4-yl)glycerol 3-phosphate <=> 3-(Imidazol-4-yl)-2-oxopropyl phosphate + H2O (R03457, EC 4.2.1.19). Catalysed by imidazoleglycerol-phosphate dehydratase: hisB (AB8735_10845).
(7) 3-(Imidazol-4-yl)-2-oxopropyl phosphate <=> L-Histidinol phosphate. L-Histidinol phosphate + 2-Oxoglutarate <=> 3-(Imidazol-4-yl)-2-oxopropyl phosphate + L-Glutamate (R03243, EC 2.6.1.9). Catalysed by histidinol-phosphate aminotransferase: cobC (AB8735_10100), AB8735_10850, hisC (AB8735_19780).
(8) L-Histidinol phosphate <=> L-Histidinol. L-Histidinol phosphate + H2O <=> L-Histidinol + Orthophosphate (R03013, EC 3.1.3.15). Catalysed by histidinol-phosphatase: hisN (AB8735_24640), AB8735_39305.
(9) L-Histidinol <=> L-Histidinal. L-Histidinol + NAD+ <=> L-Histidinal + NADH + H+ (R03012, EC 1.1.1.23). Catalysed by histidinol dehydrogenase: hisD (AB8735_10855).
(10) L-Histidinal <=> L-Histidine. L-Histidinal + H2O + NAD+ <=> L-Histidine + NADH + H+ (R01163, EC 1.1.1.23). Catalysed by histidinol dehydrogenase: hisD.

## Lysine biosynthesis, succinyl-DAP pathway, aspartate => lysine (module M00016, complete in this genome)
(1) L-Aspartate <=> 4-Phospho-L-aspartate. ATP + L-Aspartate <=> ADP + 4-Phospho-L-aspartate (R00480, EC 2.7.2.4). Catalysed by aspartate kinase: AB8735_02900, AB8735_20300.
(2) 4-Phospho-L-aspartate <=> L-Aspartate 4-semialdehyde. L-Aspartate 4-semialdehyde + Orthophosphate + NADP+ <=> 4-Phospho-L-aspartate + NADPH + H+ (R02291, EC 1.2.1.11). Catalysed by aspartate-semialdehyde dehydrogenase: AB8735_14480.
(3) L-Aspartate 4-semialdehyde <=> (2S,4S)-4-Hydroxy-2,3,4,5-tetrahydrodipicolinate. L-Aspartate 4-semialdehyde + Pyruvate <=> (2S,4S)-4-Hydroxy-2,3,4,5-tetrahydrodipicolinate + H2O (R10147, EC 4.3.3.7). Catalysed by 4-hydroxy-tetrahydrodipicolinate synthase: dapA (AB8735_10280), dapA (AB8735_27420), AB8735_30215.
(4) (2S,4S)-4-Hydroxy-2,3,4,5-tetrahydrodipicolinate <=> 2,3,4,5-Tetrahydrodipicolinate. 2,3,4,5-Tetrahydrodipicolinate + NAD+ + H2O <=> (2S,4S)-4-Hydroxy-2,3,4,5-tetrahydrodipicolinate + NADH + H+ (R04198, EC 1.17.1.8). Catalysed by 4-hydroxy-tetrahydrodipicolinate reductase: dapB (AB8735_27400). Alternatively: 2,3,4,5-Tetrahydrodipicolinate + NADP+ + H2O <=> (2S,4S)-4-Hydroxy-2,3,4,5-tetrahydrodipicolinate + NADPH + H+ (R04199, EC 1.17.1.8). Catalysed by 4-hydroxy-tetrahydrodipicolinate reductase: dapB.
(5) 2,3,4,5-Tetrahydrodipicolinate <=> N-Succinyl-2-L-amino-6-oxoheptanedioate. Succinyl-CoA + 2,3,4,5-Tetrahydrodipicolinate + H2O <=> CoA + N-Succinyl-2-L-amino-6-oxoheptanedioate (R04365, EC 2.3.1.117). Catalysed by 2,3,4,5-tetrahydropyridine-2,6-dicarboxylate N-succinyltransferase: dapD (AB8735_10305).
(6) N-Succinyl-2-L-amino-6-oxoheptanedioate <=> N-Succinyl-LL-2,6-diaminoheptanedioate. N-Succinyl-LL-2,6-diaminoheptanedioate + 2-Oxoglutarate <=> N-Succinyl-2-L-amino-6-oxoheptanedioate + L-Glutamate (R04475, EC 2.6.1.17). Catalysed by acetylornithine/N-succinyldiaminopimelate aminotransferase: AB8735_08640, AB8735_34760; N-succinyldiaminopimelate aminotransferase: AB8735_18845.
(7) N-Succinyl-LL-2,6-diaminoheptanedioate <=> LL-2,6-Diaminoheptanedioate. N-Succinyl-LL-2,6-diaminoheptanedioate + H2O <=> Succinate + LL-2,6-Diaminoheptanedioate (R02734, EC 3.5.1.18). Catalysed by succinyl-diaminopimelate desuccinylase: dapE (AB8735_24230).
(8) LL-2,6-Diaminoheptanedioate <=> meso-2,6-Diaminoheptanedioate (R02735, EC 5.1.1.7). Catalysed by diaminopimelate epimerase: dapF (AB8735_27630).
(9) meso-2,6-Diaminoheptanedioate <=> L-Lysine. meso-2,6-Diaminoheptanedioate <=> L-Lysine + CO2 (R00451, EC 4.1.1.20). Catalysed by diaminopimelate decarboxylase: AB8735_03615, AB8735_05635, AB8735_16205, lysA (AB8735_25505), lysA (AB8735_29275).

## Cobalamin biosynthesis, cobyrinate a,c-diamide => cobalamin (module M00122, complete in this genome)
(1) Cob(II)yrinate a,c diamide <=> Adenosyl cobyrinate a,c diamide. 2 ATP + 2 Cob(II)yrinate a,c diamide + [Reduced NADPH---hemoprotein reductase] <=> 2 Triphosphate + 2 Adenosyl cobyrinate a,c diamide + [Oxidized NADPH---hemoprotein reductase] (R12184, EC 2.5.1.17). Catalysed by cob(I)alamin adenosyltransferase: AB8735_25640; cob(I)alamin adenosyltransferase: cobO (AB8735_10080).
(2) Adenosyl cobyrinate a,c diamide <=> Adenosyl cobyrinate hexaamide. Adenosyl cobyrinate a,c diamide + 4 L-Glutamine + 4 ATP + 4 H2O <=> Adenosyl cobyrinate hexaamide + 4 L-Glutamate + 4 Orthophosphate + 4 ADP (R05225, EC 6.3.5.10). Catalysed by adenosylcobyric acid synthase: AB8735_10070.
(3) Adenosyl cobyrinate hexaamide <=> Adenosyl cobinamide. ATP + Adenosyl cobyrinate hexaamide + (R)-1-Aminopropan-2-ol <=> ADP + Orthophosphate + Adenosyl cobinamide (R07302, EC 6.3.1.10). Catalysed by adenosylcobinamide-phosphate synthase: AB8735_10065.
(4) Adenosyl cobinamide <=> Adenosyl cobinamide phosphate. Adenosyl cobinamide + ATP <=> Adenosyl cobinamide phosphate + ADP (R05221, EC 2.7.1.156). Catalysed by adenosylcobinamide kinase / adenosylcobinamide-phosphate guanylyltransferase: AB8735_11400. Alternatively: Adenosyl cobinamide + GTP <=> Adenosyl cobinamide phosphate + GDP (R06558, EC 2.7.1.156). Catalysed by adenosylcobinamide kinase / adenosylcobinamide-phosphate guanylyltransferase: AB8735_11400.
* Alternative to steps 3-4: Adenosyl cobyrinate hexaamide <=> Adenosyl cobinamide phosphate. Adenosyl cobyrinate hexaamide + D-1-Aminopropan-2-ol O-phosphate + ATP <=> Adenosyl cobinamide phosphate + ADP + Orthophosphate (R06529, EC 6.3.1.10). Catalysed by adenosylcobinamide-phosphate synthase: AB8735_10065.
